A KEGG organism pathway
Organism: Maribacter hydrothermalis (Prokaryotes > Bacteria > Bacteroidota > Maribacter) (part 1 of 2)
Projected from a reference pathway through KEGG orthologs, so not all of it need apply to this organism.

Reaction sequence 1
Step 1: beta-D-Glucose 6-phosphate <=> D-Glucono-1,5-lactone 6-phosphate. beta-D-Glucose 6-phosphate + NADP+ <=> D-Glucono-1,5-lactone 6-phosphate + NADPH + H+ (R02736, EC 1.1.1.363, 1.1.1.49). Catalysed by glucose-6-phosphate 1-dehydrogenase: BTR34_00345. Alternatively: beta-D-Glucose 6-phosphate + NAD+ <=> D-Glucono-1,5-lactone 6-phosphate + NADH + H+ (R10907, EC 1.1.1.363). Catalysed by glucose-6-phosphate 1-dehydrogenase: BTR34_00345.
Step 2: D-Glucono-1,5-lactone 6-phosphate <=> 6-Phospho-D-gluconate. D-Glucono-1,5-lactone 6-phosphate + H2O <=> 6-Phospho-D-gluconate (R02035, EC 3.1.1.31). Catalysed by 6-phosphogluconolactonase: BTR34_00340; 6-phosphogluconolactonase: BTR34_07295.
Step 3: 6-Phospho-D-gluconate <=> D-Ribulose 5-phosphate. 6-Phospho-D-gluconate + NADP+ <=> D-Ribulose 5-phosphate + CO2 + NADPH + H+ (R01528, EC 1.1.1.44). Catalysed by 6-phosphogluconate dehydrogenase: BTR34_00350. Alternatively: 6-Phospho-D-gluconate + NAD+ <=> D-Ribulose 5-phosphate + CO2 + NADH + H+ (R10221, EC 1.1.1.343). Catalysed by 6-phosphogluconate dehydrogenase: BTR34_00350.
Step 4: D-Ribulose 5-phosphate <=> D-Xylulose 5-phosphate (R01529, EC 5.1.3.1). Catalysed by ribulose-phosphate 3-epimerase: BTR34_04020.
Step 5: From the product of step 3: D-Ribulose 5-phosphate <=> D-Ribose 5-phosphate. D-Ribose 5-phosphate <=> D-Ribulose 5-phosphate (R01056, EC 5.3.1.6). Catalysed by ribose 5-phosphate isomerase A: BTR34_01220; ribose 5-phosphate isomerase B: BTR34_08245.
Step 6: D-Ribose 5-phosphate + D-Xylulose 5-phosphate <=> Sedoheptulose 7-phosphate + D-Glyceraldehyde 3-phosphate. Sedoheptulose 7-phosphate + D-Glyceraldehyde 3-phosphate <=> D-Ribose 5-phosphate + D-Xylulose 5-phosphate (R01641, EC 2.2.1.1). Catalysed by transketolase: BTR34_01205.
Step 7: Sedoheptulose 7-phosphate + D-Glyceraldehyde 3-phosphate <=> D-Erythrose 4-phosphate + D-Fructose 6-phosphate (R08575, EC 2.2.1.2). Catalysed by transaldolase: BTR34_01200.
Step 8: D-Erythrose 4-phosphate + D-Xylulose 5-phosphate <=> D-Fructose 6-phosphate + D-Glyceraldehyde 3-phosphate. D-Fructose 6-phosphate + D-Glyceraldehyde 3-phosphate <=> D-Erythrose 4-phosphate + D-Xylulose 5-phosphate (R01067, EC 2.2.1.1). Catalysed by transketolase: BTR34_01205.
Step 9: D-Fructose 6-phosphate <=> alpha-D-Glucose 6-phosphate. alpha-D-Glucose 6-phosphate <=> D-Fructose 6-phosphate (R13199, EC 5.3.1.9). Catalysed by glucose-6-phosphate isomerase: BTR34_07160.
Step 10: alpha-D-Glucose 6-phosphate <=> beta-D-Glucose 6-phosphate (R02739, EC 5.3.1.9). Catalysed by glucose-6-phosphate isomerase: BTR34_07160.

Reaction sequence 2
Step 1: Acetyl-CoA <=> Acetyl phosphate. Acetyl-CoA + Orthophosphate <=> CoA + Acetyl phosphate (R00230, EC 2.3.1.8). Catalysed by phosphate acetyltransferase: BTR34_02340.
Step 2: Acetyl phosphate <=> Acetate. ATP + Acetate <=> ADP + Acetyl phosphate (R00315, EC 2.7.2.1). Catalysed by acetate kinase: BTR34_02345.

Reaction sequence 3
Step 1: Phosphoenolpyruvate + CO2 <=> Oxaloacetate. Orthophosphate + Oxaloacetate <=> H2O + Phosphoenolpyruvate + CO2 (R00345, EC 4.1.1.31). Catalysed by phosphoenolpyruvate carboxylase: BTR34_03475.
Step 2: Oxaloacetate <=> (S)-Malate. (S)-Malate + NAD+ <=> Oxaloacetate + NADH + H+ (R00342, EC 1.1.1.37). Catalysed by malate dehydrogenase: BTR34_12535.

Reaction sequence 4 (genes listed for only part of it)
Step 1: CO2 + D-Ribulose 1,5-bisphosphate <=> 3-Phospho-D-glycerate. Reaction R00024. No gene is listed for this step.
Step 2: 3-Phospho-D-glycerate <=> 3-Phospho-D-glyceroyl phosphate. ATP + 3-Phospho-D-glycerate <=> ADP + 3-Phospho-D-glyceroyl phosphate (R01512, EC 2.7.2.3). Catalysed by phosphoglycerate kinase: BTR34_08390.
Step 3: 3-Phospho-D-glyceroyl phosphate <=> D-Glyceraldehyde 3-phosphate. D-Glyceraldehyde 3-phosphate + Orthophosphate + NAD+ <=> 3-Phospho-D-glyceroyl phosphate + NADH + H+ (R01061, EC 1.2.1.12). Catalysed by glyceraldehyde 3-phosphate dehydrogenase (phosphorylating): BTR34_00045, BTR34_03670, BTR34_14675.
Step 4: D-Glyceraldehyde 3-phosphate <=> Glycerone phosphate (R01015, EC 5.3.1.1). Catalysed by triosephosphate isomerase (TIM): BTR34_12700.
Step 5: D-Glyceraldehyde 3-phosphate + Glycerone phosphate <=> D-Fructose 1,6-bisphosphate. D-Fructose 1,6-bisphosphate <=> Glycerone phosphate + D-Glyceraldehyde 3-phosphate (R01068, EC 4.1.2.13). Catalysed by fructose-bisphosphate aldolase, class II: BTR34_03970.
Step 6: D-Fructose 1,6-bisphosphate <=> D-Fructose 6-phosphate. D-Fructose 1,6-bisphosphate + H2O <=> D-Fructose 6-phosphate + Orthophosphate (R00762, EC 3.1.3.11). Catalysed by fructose-1,6-bisphosphatase I: BTR34_10095.
Step 7: D-Fructose 6-phosphate + D-Glyceraldehyde 3-phosphate <=> D-Erythrose 4-phosphate + D-Xylulose 5-phosphate. Reaction R01067 (BTR34_01205), as in step 8 of reaction sequence 1.
Step 8: D-Erythrose 4-phosphate + Glycerone phosphate <=> Sedoheptulose 1,7-bisphosphate. Sedoheptulose 1,7-bisphosphate <=> Glycerone phosphate + D-Erythrose 4-phosphate (R01829, EC 4.1.2.13). Catalysed by fructose-bisphosphate aldolase, class II: BTR34_03970.
Step 9: From the product of step 7: D-Erythrose 4-phosphate + D-Fructose 6-phosphate <=> Sedoheptulose 7-phosphate + D-Glyceraldehyde 3-phosphate. Reaction R08575 (BTR34_01200), as in step 7 of reaction sequence 1.
Step 10: From the product of step 8: Sedoheptulose 1,7-bisphosphate <=> Sedoheptulose 7-phosphate. Reaction R01845. No gene is listed for this step.
Step 11: Sedoheptulose 7-phosphate + D-Glyceraldehyde 3-phosphate <=> D-Ribose 5-phosphate + D-Xylulose 5-phosphate. Reaction R01641 (BTR34_01205), as in step 6 of reaction sequence 1.
Step 12: D-Ribose 5-phosphate <=> D-Ribulose 5-phosphate. Reaction R01056 (BTR34_01220, BTR34_08245), as in step 5 of reaction sequence 1.
Step 13: From the product of step 11: D-Xylulose 5-phosphate <=> D-Ribulose 5-phosphate. Reaction R01529 (BTR34_04020), as in step 4 of reaction sequence 1.
Step 14: D-Ribulose 5-phosphate <=> D-Ribulose 1,5-bisphosphate. Reaction R01523. No gene is listed for this step.

Reaction sequence 5 (genes listed for only part of it)
Step 1: Acetyl-CoA <=> Pyruvate. Reaction R01196 or R10866. No gene is listed for this step.
Step 2: Pyruvate <=> Phosphoenolpyruvate. Reaction R00199 or R00206. No gene is listed for this step.
Step 3: Phosphoenolpyruvate <=> Oxaloacetate. Reaction R00345 (BTR34_03475), as in step 1 of reaction sequence 3.
Step 4: Oxaloacetate <=> (S)-Malate. Reaction R00342 (BTR34_12535), as in step 2 of reaction sequence 3.
Step 5: (S)-Malate <=> Fumarate. (S)-Malate <=> Fumarate + H2O (R01082, EC 4.2.1.2). Catalysed by fumarate hydratase, class II: BTR34_15090.
Step 6: Fumarate <=> Succinate. Quinone + Succinate <=> Hydroquinone + Fumarate (R02164, EC 1.3.5.1). Catalysed by succinate dehydrogenase flavoprotein subunit: sdhA (BTR34_08875); succinate dehydrogenase iron-sulfur subunit: BTR34_08870; succinate dehydrogenase cytochrome b subunit: BTR34_08880.
Step 7: Succinate <=> Succinyl-CoA. ATP + Succinate + CoA <=> ADP + Orthophosphate + Succinyl-CoA (R00405, EC 6.2.1.5). Catalysed by succinyl-CoA synthetase alpha subunit: BTR34_16905; succinyl-CoA synthetase beta subunit: BTR34_13350.
Step 8: Succinyl-CoA <=> 2-Oxoglutarate. Reaction R01197. No gene is listed for this step.
Step 9: 2-Oxoglutarate <=> Isocitrate. Isocitrate + NADP+ <=> 2-Oxoglutarate + CO2 + NADPH + H+ (R00267, EC 1.1.1.42). Catalysed by isocitrate dehydrogenase: BTR34_00070.
Step 10: Isocitrate <=> cis-Aconitate. Isocitrate <=> cis-Aconitate + H2O (R01900, EC 4.2.1.3). Catalysed by aconitate hydratase: BTR34_13860; aconitate hydratase 2 / 2-methylisocitrate dehydratase: BTR34_13855.
Step 11: cis-Aconitate <=> Citrate. Citrate <=> cis-Aconitate + H2O (R01325, EC 4.2.1.3). Catalysed by aconitate hydratase: BTR34_13860; aconitate hydratase 2 / 2-methylisocitrate dehydratase: BTR34_13855.
Step 12: Citrate <=> (3S)-Citryl-CoA. Reaction R01322. No gene is listed for this step.
Step 13: (3S)-Citryl-CoA <=> Oxaloacetate + Acetyl-CoA. Reaction R00354. No gene is listed for this step.

Reaction sequence 6 (genes listed for only part of it)
Step 1: Sulfate <=> Adenylyl sulfate. ATP + Sulfate <=> Diphosphate + Adenylyl sulfate (R00529, EC 2.7.7.4). Catalysed by sulfate adenylyltransferase subunit 1: BTR34_04415; sulfate adenylyltransferase subunit 2: BTR34_04420.
Step 2: Adenylyl sulfate <=> 3'-Phosphoadenylyl sulfate. Reaction R00509. No gene is listed for this step.
Step 3: 3'-Phosphoadenylyl sulfate <=> Sulfite. Thioredoxin + 3'-Phosphoadenylyl sulfate <=> Thioredoxin disulfide + Sulfite + Adenosine 3',5'-bisphosphate (R02021, EC 1.8.4.8). Catalysed by phosphoadenosine phosphosulfate reductase: BTR34_04425.
Step 4: Sulfite <=> Hydrogen sulfide. Hydrogen sulfide + 3 NADP+ + 3 H2O <=> Sulfite + 3 NADPH + 3 H+ (R00858, EC 1.8.1.2). Catalysed by sulfite reductase (NADPH) flavoprotein alpha-component: BTR34_15500. Alternatively: Hydrogen sulfide + 6 Oxidized ferredoxin + 3 H2O <=> Sulfite + 6 Reduced ferredoxin + 6 H+ (R00859, EC 1.8.7.1). Catalysed by sulfite reductase (ferredoxin): BTR34_04410.

Reaction sequence 7 (genes listed for only part of it)
Step 1: Nitrate <=> Nitrite. Nitrite + Acceptor + H2O <=> Nitrate + Reduced acceptor (R00798, EC 1.7.99.-). Catalysed by nitrate reductase (cytochrome): BTR34_05250; nitrate reductase (cytochrome), electron transfer subunit: BTR34_05255.
- Alternative to step 1: Nitrate => Nitrite. 2 Ferrocytochrome + Nitrate <=> 2 Ferricytochrome + Nitrite + H2O (R03071, EC 1.9.6.1). Catalysed by nitrate reductase (cytochrome): BTR34_05250.
Step 2: Nitrite <=> Nitric oxide. Nitric oxide + H2O + Ferricytochrome c <=> Nitrite + Ferrocytochrome c + H+ (R00783, EC 1.7.2.1). Catalysed by nitrite reductase (NO-forming): BTR34_10765. Alternatively: Nitric oxide + H2O + Oxidized azurin <=> Nitrite + Reduced azurin + H+ (R00785, EC 1.7.2.1). Catalysed by nitrite reductase (NO-forming): BTR34_10765.
Step 3: Nitric oxide <=> Nitrous oxide. Reaction R00294. No gene is listed for this step.
Step 4: Nitrous oxide <=> Nitrogen. Nitrogen + 2 Ferricytochrome c + H2O <=> Nitrous oxide + 2 Ferrocytochrome c + 2 H+ (R02804, EC 1.7.2.4). Catalysed by nitrous-oxide reductase: BTR34_01335.

Reaction sequence 8 (genes listed for only part of it)
Step 1: D-Gluconic acid <=> 2-Dehydro-3-deoxy-D-gluconate. Reaction R01538. No gene is listed for this step.
Step 2: 2-Dehydro-3-deoxy-D-gluconate <=> 2-Dehydro-3-deoxy-6-phospho-D-gluconate. ATP + 2-Dehydro-3-deoxy-D-gluconate <=> ADP + 2-Dehydro-3-deoxy-6-phospho-D-gluconate (R01541, EC 2.7.1.45). Catalysed by 2-dehydro-3-deoxygluconokinase: BTR34_05440, BTR34_18090.
Step 3: 2-Dehydro-3-deoxy-6-phospho-D-gluconate <=> D-Glyceraldehyde 3-phosphate + Pyruvate (R05605, EC 4.1.2.14). Catalysed by 2-dehydro-3-deoxyphosphogluconate aldolase / (4S)-4-hydroxy-2-oxoglutarate aldolase: BTR34_05450.
Step 4: D-Glyceraldehyde 3-phosphate <=> 3-Phospho-D-glyceroyl phosphate. Reaction R01061 (BTR34_00045, BTR34_03670, BTR34_14675), as in step 3 of reaction sequence 4.
Step 5: 3-Phospho-D-glyceroyl phosphate <=> 3-Phospho-D-glycerate. Reaction R01512 (BTR34_08390), as in step 2 of reaction sequence 4.

Further reactions
- Acetyl-CoA <=> Malonyl-CoA. ATP + Acetyl-CoA + HCO3- <=> ADP + Orthophosphate + Malonyl-CoA (R00742, EC 6.4.1.2). Catalysed by acetyl-CoA carboxylase, biotin carboxylase subunit: BTR34_07870; acetyl-CoA carboxylase carboxyl transferase subunit alpha: BTR34_14070; acetyl-CoA carboxylase carboxyl transferase subunit beta: BTR34_03975; acetyl-CoA carboxylase biotin carboxyl carrier protein: BTR34_07875.
- Propanoyl-CoA <=> (S)-Methylmalonyl-CoA. ATP + Propanoyl-CoA + HCO3- <=> ADP + Orthophosphate + (S)-Methylmalonyl-CoA (R01859, EC 6.4.1.3). Catalysed by propionyl-CoA carboxylase beta subunit: BTR34_09695.
- (S)-Methylmalonyl-CoA <=> (R)-Methylmalonyl-CoA. (R)-Methylmalonyl-CoA <=> (S)-Methylmalonyl-CoA (R02765, EC 5.1.99.1). Catalysed by methylmalonyl-CoA/ethylmalonyl-CoA epimerase: BTR34_08110.
- (R)-Methylmalonyl-CoA <=> Succinyl-CoA (R00833, EC 5.4.99.2). Catalysed by methylmalonyl-CoA mutase: BTR34_09705, BTR34_09710.
- (S)-3-Hydroxybutanoyl-CoA <=> Acetoacetyl-CoA. (S)-3-Hydroxybutanoyl-CoA + NAD+ <=> Acetoacetyl-CoA + NADH + H+ (R01975, EC 1.1.1.35). Catalysed by 3-hydroxyacyl-CoA dehydrogenase: BTR34_00495.
- Acetoacetyl-CoA <=> Acetyl-CoA. 2 Acetyl-CoA <=> CoA + Acetoacetyl-CoA (R00238, EC 2.3.1.16, 2.3.1.9). Catalysed by acetyl-CoA C-acetyltransferase: BTR34_02440; acetyl-CoA acyltransferase: BTR34_00500.
- (2S)-Ethylmalonyl-CoA <=> (2R)-Ethylmalonyl-CoA (R09979, EC 5.1.99.1). Catalysed by methylmalonyl-CoA/ethylmalonyl-CoA epimerase: BTR34_08110.
- Oxaloacetate + Acetyl-CoA <=> Citrate. Citrate + CoA <=> Acetyl-CoA + H2O + Oxaloacetate (R00351, EC 2.3.3.1). Catalysed by citrate synthase: BTR34_11830.
- Isocitrate <=> Oxalosuccinate. Isocitrate + NADP+ <=> Oxalosuccinate + NADPH + H+ (R01899, EC 1.1.1.42). Catalysed by isocitrate dehydrogenase: BTR34_00070.
- Oxalosuccinate <=> 2-Oxoglutarate. Oxalosuccinate <=> 2-Oxoglutarate + CO2 (R00268, EC 1.1.1.42). Catalysed by isocitrate dehydrogenase: BTR34_00070.
- 2-Oxoglutarate <=> L-Glutamate. L-Glutamate + NADP+ + H2O <=> 2-Oxoglutarate + Ammonia + NADPH + H+ (R00248, EC 1.4.1.13, 1.4.1.3, 1.4.1.4). Catalysed by glutamate dehydrogenase (NAD(P)+): BTR34_13985; glutamate dehydrogenase (NADP+): BTR34_07230; glutamate synthase (NADPH) large chain: BTR34_04720; glutamate synthase (NADPH) small chain: gltD (BTR34_04725).
- 5-Oxopentanoate <=> Glutarate. 5-Oxopentanoate + NAD+ + H2O <=> Glutarate + NADH + H+ (R02401, EC 1.2.1.20). Catalysed by succinate-semialdehyde dehydrogenase / glutarate-semialdehyde dehydrogenase: BTR34_07970, BTR34_17595.
- Glutaryl-CoA <=> Crotonoyl-CoA. Glutaryl-CoA + Electron-transferring flavoprotein <=> Crotonoyl-CoA + Reduced electron-transferring flavoprotein + CO2 (R02488, EC 1.3.8.6). Catalysed by glutaryl-CoA dehydrogenase: BTR34_10475.
- L-2-Aminoadipate 6-semialdehyde <=> L-2-Aminoadipate (R13037). Catalysed by L-aminoadipate-semialdehyde dehydrogenase: BTR34_07385.
- Glycine <=> L-Serine. 5,10-Methylenetetrahydrofolate + Glycine + H2O <=> Tetrahydrofolate + L-Serine (R00945, EC 2.1.2.1). Catalysed by glycine hydroxymethyltransferase: glyA (BTR34_18235).
- Hydroxypyruvate <=> D-Glycerate. D-Glycerate + NAD+ <=> Hydroxypyruvate + NADH + H+ (R01388, EC 1.1.1.81). Catalysed by glyoxylate/hydroxypyruvate reductase: BTR34_17175.
- D-Glycerate <=> 2-Phospho-D-glycerate. D-Glycerate + ATP <=> 2-Phospho-D-glycerate + ADP (R08572, EC 2.7.1.165). Catalysed by glycerate 2-kinase: BTR34_06620.
- 2-Phospho-D-glycerate <=> Phosphoenolpyruvate. 2-Phospho-D-glycerate <=> Phosphoenolpyruvate + H2O (R00658, EC 4.2.1.11). Catalysed by enolase 1/2/3: BTR34_11820.
- Phenylacetyl-CoA <=> 2-(1,2-Epoxy-1,2-dihydrophenyl)acetyl-CoA. Phenylacetyl-CoA + Oxygen + NADPH + H+ <=> 2-(1,2-Epoxy-1,2-dihydrophenyl)acetyl-CoA + H2O + NADP+ (R09838, EC 1.14.13.149). Catalysed by ring-1,2-phenylacetyl-CoA epoxidase subunit PaaE: BTR34_08625.
- (3S)-3-Hydroxyadipyl-CoA <=> 3-Oxoadipyl-CoA. (3S)-3-Hydroxyadipyl-CoA + NAD+ <=> 3-Oxoadipyl-CoA + NADH + H+ (R06941, EC 1.1.1.157). Catalysed by 3-hydroxybutyryl-CoA dehydrogenase: BTR34_18285.
- 3-Oxoadipyl-CoA <=> Succinyl-CoA. Succinyl-CoA + Acetyl-CoA <=> CoA + 3-Oxoadipyl-CoA (R00829, EC 2.3.1.16). Catalysed by acetyl-CoA acyltransferase: BTR34_00500.
- Coenzyme M 7-mercaptoheptanoylthreonine-phosphate heterodisulfide <=> Coenzyme B + Coenzyme M. Coenzyme M 7-mercaptoheptanoylthreonine-phosphate heterodisulfide + Dihydromethanophenazine <=> Coenzyme B + Coenzyme M + Methanophenazine (R04540, EC 1.8.98.1). Catalysed by heterodisulfide reductase subunit D: BTR34_14710.
- Acetate <=> Acetyl-CoA. ATP + Acetate + CoA <=> AMP + Diphosphate + Acetyl-CoA (R00235, EC 6.2.1.1). Catalysed by acetyl-CoA synthetase: BTR34_14560.
- 10-Formyltetrahydrofolate <=> 5,10-Methenyltetrahydrofolate. 5,10-Methenyltetrahydrofolate + H2O <=> 10-Formyltetrahydrofolate + H+ (R01655, EC 3.5.4.9). Catalysed by methylenetetrahydrofolate dehydrogenase (NADP+) / methenyltetrahydrofolate cyclohydrolase: BTR34_11885.
- 5,10-Methenyltetrahydrofolate <=> 5,10-Methylenetetrahydrofolate. 5,10-Methylenetetrahydrofolate + NADP+ <=> 5,10-Methenyltetrahydrofolate + NADPH (R01220, EC 1.5.1.5). Catalysed by methylenetetrahydrofolate dehydrogenase (NADP+) / methenyltetrahydrofolate cyclohydrolase: BTR34_11885.
- 5,10-Methylenetetrahydrofolate <=> 5-Methyltetrahydrofolate. 5-Methyltetrahydrofolate + NAD+ <=> 5,10-Methylenetetrahydrofolate + NADH + H+ (R07168, EC 1.5.1.54). Catalysed by methylenetetrahydrofolate reductase (NADH): BTR34_04385.
- (2R)-3-Sulfolactate <=> 3-Sulfopyruvate. (2R)-3-Sulfolactate + NAD+ <=> 3-Sulfopyruvate + NADH + H+ (R07136, EC 1.1.1.37). Catalysed by malate dehydrogenase: BTR34_12535.
- L-Aspartate <=> 4-Phospho-L-aspartate. ATP + L-Aspartate <=> ADP + 4-Phospho-L-aspartate (R00480, EC 2.7.2.4). Catalysed by aspartate kinase: BTR34_10105; bifunctional aspartokinase / homoserine dehydrogenase 1: BTR34_02470, BTR34_04445.
- 4-Phospho-L-aspartate <=> L-Aspartate 4-semialdehyde. L-Aspartate 4-semialdehyde + Orthophosphate + NADP+ <=> 4-Phospho-L-aspartate + NADPH + H+ (R02291, EC 1.2.1.11). Catalysed by aspartate-semialdehyde dehydrogenase: BTR34_07815.
- D-Galacturonate <=> D-Tagaturonate (R01983, EC 5.3.1.12). Catalysed by glucuronate isomerase: BTR34_12720.
- D-Fructose 6-phosphate <=> D-Fructose 1,6-bisphosphate. ATP + D-Fructose 6-phosphate <=> ADP + D-Fructose 1,6-bisphosphate (R00756, EC 2.7.1.11). Catalysed by 6-phosphofructokinase 1: BTR34_14670; ATP-dependent phosphofructokinase / diphosphate-dependent phosphofructokinase: BTR34_05445.
- Oxaloacetate <=> Phosphoenolpyruvate. ATP + Oxaloacetate <=> ADP + Phosphoenolpyruvate + CO2 (R00341, EC 4.1.1.49). Catalysed by phosphoenolpyruvate carboxykinase (ATP): BTR34_06615.
- (S)-Malate <=> Pyruvate + CO2. (S)-Malate + NADP+ <=> Pyruvate + CO2 + NADPH + H+ (R00216, EC 1.1.1.40). Catalysed by malate dehydrogenase (oxaloacetate-decarboxylating)(NADP+): BTR34_11095.
- Thiosulfate <=> Tetrathionate. 2 Thiosulfate + 2 Ferricytochrome c <=> Tetrathionate + 2 Ferrocytochrome c (R00029, EC 1.8.2.2). Catalysed by thiosulfate dehydrogenase: BTR34_01410.
- (Z)-But-2-ene-1,2,3-tricarboxylate <=> (2S,3R)-3-Hydroxybutane-1,2,3-tricarboxylate. (2S,3R)-3-Hydroxybutane-1,2,3-tricarboxylate <=> (Z)-But-2-ene-1,2,3-tricarboxylate + H2O (R04425, EC 4.2.1.99). Catalysed by aconitate hydratase 2 / 2-methylisocitrate dehydratase: BTR34_13855.
- Acetaldehyde <=> Acetate. Acetaldehyde + NADP+ + H2O <=> Acetate + NADPH + H+ (R00711, EC 1.2.1.-). Catalysed by aldehyde dehydrogenase: BTR34_12580.
- Glycolate <=> Glyoxylate. Glycolate + NADP+ <=> Glyoxylate + NADPH + H+ (R00465, EC 1.1.1.79). Catalysed by glyoxylate/hydroxypyruvate reductase: BTR34_17175.
- Fumarate + Acetoacetate <=> 4-Fumarylacetoacetate. Acetoacetate + Fumarate <=> 4-Fumarylacetoacetate + H2O (R01364, EC 3.7.1.2). Catalysed by fumarylacetoacetase: BTR34_05500.
- Pyruvate <=> Phosphoenolpyruvate. ATP + Pyruvate <=> ADP + Phosphoenolpyruvate (R00200, EC 2.7.1.40). Catalysed by pyruvate kinase: BTR34_07580, BTR34_11525.
- Pyruvate <=> Acetyl-CoA. Pyruvate + CoA + NAD+ <=> Acetyl-CoA + CO2 + NADH + H+ (R00209, EC 1.2.1.104). Catalysed by pyruvate dehydrogenase E1 component subunit alpha: BTR34_04640; pyruvate dehydrogenase E1 component subunit beta: BTR34_04530; dihydrolipoyl dehydrogenase: BTR34_02760, BTR34_15595; pyruvate dehydrogenase E2 component (dihydrolipoyllysine-residue acetyltransferase): BTR34_04635.
- Succinate semialdehyde <=> Succinate. Succinate semialdehyde + NAD+ + H2O <=> Succinate + NADH + H+ (R00713, EC 1.2.1.16). Catalysed by succinate-semialdehyde dehydrogenase / glutarate-semialdehyde dehydrogenase: BTR34_07970, BTR34_17595.

The pathway described above: Microbial metabolism in diverse environments - Maribacter hydrothermalis
KEGG pathway mart01120
Class: Pathway map
